One subsystem of 469618.10 (emmamglass/PATHGENN), a genome-scale metabolic model of Fusobacterium varium ATCC 27725: 9 reactions and 28 genes.
The model file names no subsystems; reactions are grouped by the subsystem or pathway that their identifiers have in BiGG, VMH, KEGG or MetaCyc, so a group may be only a fragment of its pathway.
The model names genes by KEGG entries, such as hee:hmeg3_03890. These are probably homologs, not this organism's own genes.

- Hippurate + H2O <=> Glycine + Benzoate in the cytosol. N-Benzoylglycine amidohydrolase (EC 3.5.1.32), encoded by hee:hmeg3_03890 or lih:L63ED372_00702 or ngl:RG1141_PA11540 or dts:BI380_06070 or bapi:BBC0122_000750 or ngg:RG540_CH38170 or pkc:PKB_3307 or pke:DLD99_12650 or alf:CFBP5473_01415 or aak:AA2016_6286 or rhf:EUB48_13710 or thd:BHV28_04560 or nen:NCHU2750_35540 or lap:ACP90_08685.
- (3S)-3-Hydroxyadipyl-CoA + NAD <=> 3-Oxoadipyl-CoA + NADH + H+ in the cytosol. 3-Hydroxyadipyl-Coa Dehydrogenase (EC 1.1.1.157, 1.1.1.35), encoded by fva:FV113G1_31100 or fva:FV113G1_11870.
- Phenylpyruvate + L-Glutamate <=> L-Phenylalanine + 2-Oxoglutarate in the cytosol. Phenylalanine Transaminase (EC 2.6.1.1, 2.6.1.5, 2.6.1.57), encoded by fva:FV113G1_10970 or fva:FV113G1_13880 or mdv:C5Q96_00430 or eat:EAT1b_3021.
- 2-Phenylacetamide + H2O + H+ <=> NH3 + PACT in the cytosol. 2-phenylacetamide amidohydrolase (EC 3.5.1.4), encoded by ful:C4N20_07140 or lagg:B0E33_10030.
- ATP + CoA + PACT => Phenylacetyl-CoA + PPi + AMP + 2 H+ in the cytosol. Phenylacetate-Coa Ligase (EC 6.2.1.30), encoded by dov:DSCO28_35770 or dwd:DSCW_47150 or dba:Dbac_1405.
- Caffeoyl-CoA + S-Adenosyl-L-methionine <=> Feruloyl-CoA + S-Adenosyl-homocysteine + H+ in the cytosol. Caffeoyl-CoA O-methyltransferase (EC 2.1.1.104), encoded by fnu:FN0314.
- NAD + CoA + Acetaldehyde <=> NADH + Acetyl-CoA + H+ in the cytosol. Acetaldehyde Dehydrogenase (Acetylating) (EC 1.2.1.10), encoded by cno:NT01CX_0488.
- (E)-Cinnamate + NADH + O2 + H+ => cis-3-(3-Carboxyethenyl)-3,5-cyclohexadiene-1,2-diol + NAD in the cytosol. trans-Cinnamate,NADH:oxygen oxidoreductase (2,3-hydroxylating) (EC 1.14.12.19), encoded by tro:trd_A0838.
- Phenylpropanoate + NADH + O2 + H+ => cis-3-(3-carboxyethyl)-3,5-cyclohexadiene-1,2-diol + NAD in the cytosol. 3-phenylpropanoate,NADH:oxygen oxidoreductase (2,3-hydroxylating) (EC 1.14.12.19), encoded by tro:trd_A0838.

Subsystem: Phenylalanine metabolism